EC_HMR (SysBioChalmers/EnzymeConstrained_humanModels): Reactions with no subsystem (part 17 of 17)
Organism: Homo sapiens
5179 reactions.

4879. (reversible) (No2)
   4.59137e-06 prot_Q96GR2 + pmet_HMR_3489_REV → (2R,6S,10S)-pristanate + ATP + CoA  (peroxisome)

4880. (reversible) (No3)
   1.41004e-05 prot_P49753 + pmet_HMR_3489_REV → (2R,6S,10S)-pristanate + ATP + CoA  (peroxisome)

4881. (reversible) (No4)
   4.59137e-06 prot_O95573 + pmet_HMR_3489_REV → (2R,6S,10S)-pristanate + ATP + CoA  (peroxisome)

4882. (reversible) (No5)
   4.59137e-06 prot_Q5FVE4 + pmet_HMR_3489_REV → (2R,6S,10S)-pristanate + ATP + CoA  (peroxisome)

4883. (reversible) (No6)
   4.59137e-06 prot_O14975 + pmet_HMR_3489_REV → (2R,6S,10S)-pristanate + ATP + CoA  (peroxisome)

4884. (reversible) (No7)
   4.59137e-06 prot_P33121 + pmet_HMR_3489_REV → (2R,6S,10S)-pristanate + ATP + CoA  (peroxisome)

4885. (reversible) (No8)
   4.59137e-06 prot_Q9UKU0 + pmet_HMR_3489_REV → (2R,6S,10S)-pristanate + ATP + CoA  (peroxisome)

4886. (reversible) (No9)
   1.41004e-05 prot_Q8N9L9 + pmet_HMR_3489_REV → (2R,6S,10S)-pristanate + ATP + CoA  (peroxisome)

4887. (reversible) (No10)
   4.59137e-06 prot_Q9ULC5 + pmet_HMR_3489_REV → (2R,6S,10S)-pristanate + ATP + CoA  (peroxisome)

4888. (reversible) (No1)
   (2S)-pristanoyl-CoA + 4.56121e-06 prot_Q9UHK6 → (2R)-pristanoyl-CoA  (peroxisome)

4889. (No1)
   (2R)-pristanoyl-CoA + 4.56121e-06 prot_Q9UHK6 → (2S)-pristanoyl-CoA  (peroxisome)

4890. (No1)
   (2R)-pristanoyl-CoA + AMP + PPi + 4.59137e-06 prot_O14975 → ATP + CoA + pristanic acid  (peroxisome)

4891. (reversible) (No1)
   ATP + CoA + pristanic acid + 4.59137e-06 prot_O14975 → (2R)-pristanoyl-CoA + AMP + PPi  (peroxisome)

4892. (No2)
   4.59137e-06 prot_Q96GR2 + pmet_HMR_3489 → (2S)-pristanoyl-CoA + AMP + PPi  (peroxisome)

4893. (No3)
   1.41004e-05 prot_P49753 + pmet_HMR_3489 → (2S)-pristanoyl-CoA + AMP + PPi  (peroxisome)

4894. (No4)
   4.59137e-06 prot_O95573 + pmet_HMR_3489 → (2S)-pristanoyl-CoA + AMP + PPi  (peroxisome)

4895. (No5)
   4.59137e-06 prot_Q5FVE4 + pmet_HMR_3489 → (2S)-pristanoyl-CoA + AMP + PPi  (peroxisome)

4896. (No6)
   4.59137e-06 prot_O14975 + pmet_HMR_3489 → (2S)-pristanoyl-CoA + AMP + PPi  (peroxisome)

4897. (No7)
   4.59137e-06 prot_P33121 + pmet_HMR_3489 → (2S)-pristanoyl-CoA + AMP + PPi  (peroxisome)

4898. (No8)
   4.59137e-06 prot_Q9UKU0 + pmet_HMR_3489 → (2S)-pristanoyl-CoA + AMP + PPi  (peroxisome)

4899. (No9)
   1.41004e-05 prot_Q8N9L9 + pmet_HMR_3489 → (2S)-pristanoyl-CoA + AMP + PPi  (peroxisome)

4900. (No10)
   4.59137e-06 prot_Q9ULC5 + pmet_HMR_3489 → (2S)-pristanoyl-CoA + AMP + PPi  (peroxisome)

4901. (No2)
   pmet_HMR_3486 + 2.05761e-06 prot_Q8IUC1 → 2(S)-pristanal + formyl-CoA  (peroxisome)

4902. (No2)
   4.76463e-06 prot_P48735 + pmet_HMR_4113 → AKG + CO2  (peroxisome)

4903. (arm)
   H+ + NADPH + oxalosuccinate → pmet_HMR_4587  (peroxisome)

4904. (No1)
   4.76463e-06 prot_O75874 + pmet_HMR_4587 → isocitrate + NADP+  (peroxisome)

4905. (arm)
   isocitrate + NADP+ → pmet_HMR_0712  (peroxisome)

4906. (No1)
   4.76463e-06 prot_O75874 + pmet_HMR_0712 → AKG + CO2 + H+ + NADPH  (peroxisome)

4907. (No2)
   4.76463e-06 prot_P48735 + pmet_HMR_0712 → AKG + CO2 + H+ + NADPH  (peroxisome)

4908. (reversible) (arm)
   isocitrate + NADP+ → pmet_HMR_4587_REV  (peroxisome)

4909. (reversible) (No1)
   4.76463e-06 prot_O75874 + pmet_HMR_4587_REV → H+ + NADPH + oxalosuccinate  (peroxisome)

4910. (reversible) (No2)
   4.76463e-06 prot_P48735 + pmet_HMR_4587_REV → H+ + NADPH + oxalosuccinate  (peroxisome)

4911. (No2)
   4.76463e-06 prot_P48735 + pmet_HMR_4587 → isocitrate + NADP+  (peroxisome)

4912. (arm)
   5(S)-HEPE + NADP+ → pmet_HMR_2548  (peroxisome)

4913. (No1)
   1.12918e-06 prot_Q9BTZ2 + pmet_HMR_2548 → 5-oxo-EPE + H+ + NADPH  (peroxisome)

4914. (reversible) (arm)
   5-oxo-EPE + H+ + NADPH → pmet_HMR_2548_REV  (peroxisome)

4915. (reversible) (No1)
   1.12918e-06 prot_Q9BTZ2 + pmet_HMR_2548_REV → 5(S)-HEPE + NADP+  (peroxisome)

4916. (reversible) (No2)
   0.0059274 prot_P16152 + pmet_HMR_2548_REV → 5(S)-HEPE + NADP+  (peroxisome)

4917. (reversible) (No3)
   1.12918e-06 prot_O75828 + pmet_HMR_2548_REV → 5(S)-HEPE + NADP+  (peroxisome)

4918. (No2)
   0.0059274 prot_P16152 + pmet_HMR_2548 → 5-oxo-EPE + H+ + NADPH  (peroxisome)

4919. (No3)
   1.12918e-06 prot_O75828 + pmet_HMR_2548 → 5-oxo-EPE + H+ + NADPH  (peroxisome)

4920. (arm)
   5-oxo-6-trans-LTB4 + H+ + NADPH → pmet_HMR_1148  (peroxisome)

4921. (No1)
   1.12918e-06 prot_Q9BTZ2 + pmet_HMR_1148 → 6-trans-LTB4 + NADP+  (peroxisome)

4922. (reversible) (arm)
   6-trans-LTB4 + NADP+ → pmet_HMR_1148_REV  (peroxisome)

4923. (reversible) (No1)
   1.12918e-06 prot_Q9BTZ2 + pmet_HMR_1148_REV → 5-oxo-6-trans-LTB4 + H+ + NADPH  (peroxisome)

4924. (arm)
   5-oxo-6-trans-LTB4 + H+ + NADPH → pmet_HMR_1152  (peroxisome)

4925. (No1)
   6.94444e-05 prot_Q9HB55 + pmet_HMR_1152 → 6,7-dihydro-5-oxo-LTB4 + NADP+  (peroxisome)

4926. (arm)
   6,7-dihydro-5-oxo-LTB4 + H+ + NADPH → pmet_HMR_1156  (peroxisome)

4927. (No1)
   6.94444e-05 prot_Q9HB55 + pmet_HMR_1156 → 6,7-dihydro-LTB4 + NADP+  (peroxisome)

4928. (reversible) (arm)
   6,7-dihydro-LTB4 + NADP+ → pmet_HMR_1156_REV  (peroxisome)

4929. (reversible) (No1)
   6.94444e-05 prot_Q9HB55 + pmet_HMR_1156_REV → 6,7-dihydro-5-oxo-LTB4 + H+ + NADPH  (peroxisome)

4930. (reversible) (arm)
   6,7-dihydro-5-oxo-LTB4 + NADP+ → pmet_HMR_1152_REV  (peroxisome)

4931. (reversible) (No1)
   6.94444e-05 prot_Q9HB55 + pmet_HMR_1152_REV → 5-oxo-6-trans-LTB4 + H+ + NADPH  (peroxisome)

4932. (reversible) (No2)
   6.94444e-05 prot_P10635 + pmet_HMR_1152_REV → 5-oxo-6-trans-LTB4 + H+ + NADPH  (peroxisome)

4933. (reversible) (No3)
   6.94444e-05 prot_P20815 + pmet_HMR_1152_REV → 5-oxo-6-trans-LTB4 + H+ + NADPH  (peroxisome)

4934. (reversible) (No4)
   6.94444e-05 prot_P33260 + pmet_HMR_1152_REV → 5-oxo-6-trans-LTB4 + H+ + NADPH  (peroxisome)

4935. (reversible) (No5)
   2.89352e-06 prot_P05181 + pmet_HMR_1152_REV → 5-oxo-6-trans-LTB4 + H+ + NADPH  (peroxisome)

4936. (reversible) (No6)
   6.94444e-05 prot_P51589 + pmet_HMR_1152_REV → 5-oxo-6-trans-LTB4 + H+ + NADPH  (peroxisome)

4937. (reversible) (No7)
   3.53564e-06 prot_P11511 + pmet_HMR_1152_REV → 5-oxo-6-trans-LTB4 + H+ + NADPH  (peroxisome)

4938. (reversible) (No8)
   6.94444e-05 prot_Q16678 + pmet_HMR_1152_REV → 5-oxo-6-trans-LTB4 + H+ + NADPH  (peroxisome)

4939. (reversible) (No9)
   4.77563e-08 prot_P11712 + pmet_HMR_1152_REV → 5-oxo-6-trans-LTB4 + H+ + NADPH  (peroxisome)

4940. (reversible) (No10)
   6.94444e-05 prot_P10632 + pmet_HMR_1152_REV → 5-oxo-6-trans-LTB4 + H+ + NADPH  (peroxisome)

4941. (reversible) (No11)
   6.94444e-05 prot_P04798 + pmet_HMR_1152_REV → 5-oxo-6-trans-LTB4 + H+ + NADPH  (peroxisome)

4942. (reversible) (No12)
   6.94444e-05 prot_P05177 + pmet_HMR_1152_REV → 5-oxo-6-trans-LTB4 + H+ + NADPH  (peroxisome)

4943. (reversible) (No13)
   6.94444e-05 prot_P13584 + pmet_HMR_1152_REV → 5-oxo-6-trans-LTB4 + H+ + NADPH  (peroxisome)

4944. (reversible) (No14)
   6.94444e-05 prot_Q7Z449 + pmet_HMR_1152_REV → 5-oxo-6-trans-LTB4 + H+ + NADPH  (peroxisome)

4945. (reversible) (No15)
   2.89352e-06 prot_P08684 + pmet_HMR_1152_REV → 5-oxo-6-trans-LTB4 + H+ + NADPH  (peroxisome)

4946. (reversible) (No16)
   6.94444e-05 prot_P24462 + pmet_HMR_1152_REV → 5-oxo-6-trans-LTB4 + H+ + NADPH  (peroxisome)

4947. (reversible) (No17)
   6.94444e-05 prot_Q96SQ9 + pmet_HMR_1152_REV → 5-oxo-6-trans-LTB4 + H+ + NADPH  (peroxisome)

4948. (reversible) (No18)
   2.89352e-06 prot_Q9HBI6 + pmet_HMR_1152_REV → 5-oxo-6-trans-LTB4 + H+ + NADPH  (peroxisome)

4949. (reversible) (No19)
   6.94444e-05 prot_Q86W10 + pmet_HMR_1152_REV → 5-oxo-6-trans-LTB4 + H+ + NADPH  (peroxisome)

4950. (reversible) (No20)
   6.94444e-05 prot_Q9HCS2 + pmet_HMR_1152_REV → 5-oxo-6-trans-LTB4 + H+ + NADPH  (peroxisome)

4951. (reversible) (No21)
   6.94444e-05 prot_Q8N118 + pmet_HMR_1152_REV → 5-oxo-6-trans-LTB4 + H+ + NADPH  (peroxisome)

4952. (reversible) (No22)
   6.94444e-05 prot_P98187 + pmet_HMR_1152_REV → 5-oxo-6-trans-LTB4 + H+ + NADPH  (peroxisome)

4953. (reversible) (No23)
   2.89352e-06 prot_P20813 + pmet_HMR_1152_REV → 5-oxo-6-trans-LTB4 + H+ + NADPH  (peroxisome)

4954. (reversible) (No24)
   6.94444e-05 prot_P24903 + pmet_HMR_1152_REV → 5-oxo-6-trans-LTB4 + H+ + NADPH  (peroxisome)

4955. (reversible) (No25)
   6.94444e-05 prot_Q16696 + pmet_HMR_1152_REV → 5-oxo-6-trans-LTB4 + H+ + NADPH  (peroxisome)

4956. (reversible) (No26)
   6.94444e-05 prot_P20853 + pmet_HMR_1152_REV → 5-oxo-6-trans-LTB4 + H+ + NADPH  (peroxisome)

4957. (reversible) (No27)
   2.89352e-06 prot_P11509 + pmet_HMR_1152_REV → 5-oxo-6-trans-LTB4 + H+ + NADPH  (peroxisome)

4958. (reversible) (arm)
   6,7-dihydro-5-oxo-LTB4 + ATP + CoA → pmet_HMR_1160_REV  (peroxisome)

4959. (reversible) (No1)
   4.59137e-06 prot_O60488 + pmet_HMR_1160_REV → 5-oxo-12(R)-hydroxy-eicosa-(8E,10E,14Z)-trienoyl-CoA + AMP + PPi  (peroxisome)

4960. (arm)
   5-oxo-12(R)-hydroxy-eicosa-(8E,10E,14Z)-trienoyl-CoA + AMP + PPi → pmet_HMR_1160  (peroxisome)

4961. (No1)
   4.59137e-06 prot_O60488 + pmet_HMR_1160 → 6,7-dihydro-5-oxo-LTB4 + ATP + CoA  (peroxisome)

4962. (No2)
   4.59137e-06 prot_Q96GR2 + pmet_HMR_1160 → 6,7-dihydro-5-oxo-LTB4 + ATP + CoA  (peroxisome)

4963. (No3)
   4.59137e-06 prot_O95573 + pmet_HMR_1160 → 6,7-dihydro-5-oxo-LTB4 + ATP + CoA  (peroxisome)

4964. (No4)
   4.59137e-06 prot_Q5FVE4 + pmet_HMR_1160 → 6,7-dihydro-5-oxo-LTB4 + ATP + CoA  (peroxisome)

4965. (No5)
   4.59137e-06 prot_O14975 + pmet_HMR_1160 → 6,7-dihydro-5-oxo-LTB4 + ATP + CoA  (peroxisome)

4966. (No6)
   4.59137e-06 prot_P33121 + pmet_HMR_1160 → 6,7-dihydro-5-oxo-LTB4 + ATP + CoA  (peroxisome)

4967. (No7)
   4.59137e-06 prot_Q9UKU0 + pmet_HMR_1160 → 6,7-dihydro-5-oxo-LTB4 + ATP + CoA  (peroxisome)

4968. (No8)
   4.59137e-06 prot_Q9ULC5 + pmet_HMR_1160 → 6,7-dihydro-5-oxo-LTB4 + ATP + CoA  (peroxisome)

4969. (arm)
   5-oxo-12(R)-hydroxy-eicosa-(8E,10E,14Z)-trienoyl-CoA + O2 → pmet_HMR_1162  (peroxisome)

4970. (No1)
   12.5957 prot_O15254 + pmet_HMR_1162 → 5-oxo-12(R)-hydroxy-eicosa-(2E,8E,10E,14Z)-tetraenoyl-CoA + H2O2  (peroxisome)

4971. (No1)
   5-oxo-12(R)-hydroxy-eicosa-(2E,8E,10E,14Z)-tetraenoyl-CoA + H2O + 1.52877e-07 prot_Q08426 → 3(S),12(R)-dihydroxy-5-oxo-eicosa-(8E,10E,14Z)-trienoyl-CoA  (peroxisome)

4972. (arm)
   3(S),12(R)-dihydroxy-5-oxo-eicosa-(8E,10E,14Z)-trienoyl-CoA + NAD+ → pmet_HMR_1166  (peroxisome)

4973. (No1)
   1.52877e-07 prot_Q08426 + pmet_HMR_1166 → 3,5-dioxo-12(R)-hydroxy-eicosa-(8E,10E,14Z)-trienoyl-CoA + H+ + NADH  (peroxisome)

4974. (arm)
   3,5-dioxo-12(R)-hydroxy-eicosa-(8E,10E,14Z)-trienoyl-CoA + CoA → pmet_HMR_1168  (peroxisome)

4975. (No1)
   1.87688e-05 prot_P09110 + pmet_HMR_1168 → 3-oxo-10(R)-hydroxy-octadeca-(6E,8E,12Z)-trienoyl-CoA + acetyl-CoA  (peroxisome)

4976. (arm)
   3-oxo-10(R)-hydroxy-octadeca-(6E,8E,12Z)-trienoyl-CoA + H2O → pmet_HMR_1171  (peroxisome)

4977. (No1)
   1.41004e-05 prot_O00154 + pmet_HMR_1171 → 3-oxo-10(R)-hydroxy-octadeca-(6E,8E,12Z)-trienoate + CoA  (peroxisome)

4978. (No2)
   1.41004e-05 prot_P49753 + pmet_HMR_1171 → 3-oxo-10(R)-hydroxy-octadeca-(6E,8E,12Z)-trienoate + CoA  (peroxisome)

4979. (No3)
   1.41004e-05 prot_Q14032 + pmet_HMR_1171 → 3-oxo-10(R)-hydroxy-octadeca-(6E,8E,12Z)-trienoate + CoA  (peroxisome)

4980. (No4)
   1.41004e-05 prot_Q8N9L9 + pmet_HMR_1171 → 3-oxo-10(R)-hydroxy-octadeca-(6E,8E,12Z)-trienoate + CoA  (peroxisome)

4981. (No5)
   1.41004e-05 prot_Q86TX2 + pmet_HMR_1171 → 3-oxo-10(R)-hydroxy-octadeca-(6E,8E,12Z)-trienoate + CoA  (peroxisome)

4982. (No6)
   1.59642e-07 prot_Q3I5F7 + pmet_HMR_1171 → 3-oxo-10(R)-hydroxy-octadeca-(6E,8E,12Z)-trienoate + CoA  (peroxisome)

4983. (No2)
   1.87688e-05 prot_Q9ULV0 + pmet_HMR_1168 → 3-oxo-10(R)-hydroxy-octadeca-(6E,8E,12Z)-trienoyl-CoA + acetyl-CoA  (peroxisome)

4984. (No2)
   1.41723e-06 prot_P51659 + pmet_HMR_1166 → 3,5-dioxo-12(R)-hydroxy-eicosa-(8E,10E,14Z)-trienoyl-CoA + H+ + NADH  (peroxisome)

4985. (No2)
   12.5957 prot_Q15067 + pmet_HMR_1162 → 5-oxo-12(R)-hydroxy-eicosa-(2E,8E,10E,14Z)-tetraenoyl-CoA + H2O2  (peroxisome)

4986. (reversible) (No2)
   4.59137e-06 prot_Q96GR2 + pmet_HMR_1160_REV → 5-oxo-12(R)-hydroxy-eicosa-(8E,10E,14Z)-trienoyl-CoA + AMP + PPi  (peroxisome)

4987. (reversible) (No3)
   4.59137e-06 prot_O95573 + pmet_HMR_1160_REV → 5-oxo-12(R)-hydroxy-eicosa-(8E,10E,14Z)-trienoyl-CoA + AMP + PPi  (peroxisome)

4988. (reversible) (No4)
   4.59137e-06 prot_Q5FVE4 + pmet_HMR_1160_REV → 5-oxo-12(R)-hydroxy-eicosa-(8E,10E,14Z)-trienoyl-CoA + AMP + PPi  (peroxisome)

4989. (reversible) (No5)
   4.59137e-06 prot_O14975 + pmet_HMR_1160_REV → 5-oxo-12(R)-hydroxy-eicosa-(8E,10E,14Z)-trienoyl-CoA + AMP + PPi  (peroxisome)

4990. (reversible) (No6)
   4.59137e-06 prot_P33121 + pmet_HMR_1160_REV → 5-oxo-12(R)-hydroxy-eicosa-(8E,10E,14Z)-trienoyl-CoA + AMP + PPi  (peroxisome)

4991. (reversible) (No7)
   4.59137e-06 prot_Q9UKU0 + pmet_HMR_1160_REV → 5-oxo-12(R)-hydroxy-eicosa-(8E,10E,14Z)-trienoyl-CoA + AMP + PPi  (peroxisome)

4992. (reversible) (No8)
   4.59137e-06 prot_Q9ULC5 + pmet_HMR_1160_REV → 5-oxo-12(R)-hydroxy-eicosa-(8E,10E,14Z)-trienoyl-CoA + AMP + PPi  (peroxisome)

4993. (reversible) (No2)
   6.94444e-05 prot_P10635 + pmet_HMR_1156_REV → 6,7-dihydro-5-oxo-LTB4 + H+ + NADPH  (peroxisome)

4994. (reversible) (No3)
   6.94444e-05 prot_P20815 + pmet_HMR_1156_REV → 6,7-dihydro-5-oxo-LTB4 + H+ + NADPH  (peroxisome)

4995. (reversible) (No4)
   6.94444e-05 prot_P33260 + pmet_HMR_1156_REV → 6,7-dihydro-5-oxo-LTB4 + H+ + NADPH  (peroxisome)

4996. (reversible) (No5)
   2.89352e-06 prot_P05181 + pmet_HMR_1156_REV → 6,7-dihydro-5-oxo-LTB4 + H+ + NADPH  (peroxisome)

4997. (reversible) (No6)
   6.94444e-05 prot_P51589 + pmet_HMR_1156_REV → 6,7-dihydro-5-oxo-LTB4 + H+ + NADPH  (peroxisome)

4998. (reversible) (No7)
   3.53564e-06 prot_P11511 + pmet_HMR_1156_REV → 6,7-dihydro-5-oxo-LTB4 + H+ + NADPH  (peroxisome)

4999. (reversible) (No8)
   6.94444e-05 prot_Q16678 + pmet_HMR_1156_REV → 6,7-dihydro-5-oxo-LTB4 + H+ + NADPH  (peroxisome)

5000. (reversible) (No9)
   4.77563e-08 prot_P11712 + pmet_HMR_1156_REV → 6,7-dihydro-5-oxo-LTB4 + H+ + NADPH  (peroxisome)

5001. (reversible) (No10)
   6.94444e-05 prot_P10632 + pmet_HMR_1156_REV → 6,7-dihydro-5-oxo-LTB4 + H+ + NADPH  (peroxisome)

5002. (reversible) (No11)
   6.94444e-05 prot_P04798 + pmet_HMR_1156_REV → 6,7-dihydro-5-oxo-LTB4 + H+ + NADPH  (peroxisome)

5003. (reversible) (No12)
   6.94444e-05 prot_P05177 + pmet_HMR_1156_REV → 6,7-dihydro-5-oxo-LTB4 + H+ + NADPH  (peroxisome)

5004. (reversible) (No13)
   6.94444e-05 prot_P13584 + pmet_HMR_1156_REV → 6,7-dihydro-5-oxo-LTB4 + H+ + NADPH  (peroxisome)

5005. (reversible) (No14)
   6.94444e-05 prot_Q7Z449 + pmet_HMR_1156_REV → 6,7-dihydro-5-oxo-LTB4 + H+ + NADPH  (peroxisome)

5006. (reversible) (No15)
   2.89352e-06 prot_P08684 + pmet_HMR_1156_REV → 6,7-dihydro-5-oxo-LTB4 + H+ + NADPH  (peroxisome)

5007. (reversible) (No16)
   6.94444e-05 prot_P24462 + pmet_HMR_1156_REV → 6,7-dihydro-5-oxo-LTB4 + H+ + NADPH  (peroxisome)

5008. (reversible) (No17)
   2.89352e-06 prot_P33261 + pmet_HMR_1156_REV → 6,7-dihydro-5-oxo-LTB4 + H+ + NADPH  (peroxisome)

5009. (reversible) (No18)
   6.94444e-05 prot_Q96SQ9 + pmet_HMR_1156_REV → 6,7-dihydro-5-oxo-LTB4 + H+ + NADPH  (peroxisome)

5010. (reversible) (No19)
   2.89352e-06 prot_Q9HBI6 + pmet_HMR_1156_REV → 6,7-dihydro-5-oxo-LTB4 + H+ + NADPH  (peroxisome)

5011. (reversible) (No20)
   6.94444e-05 prot_Q86W10 + pmet_HMR_1156_REV → 6,7-dihydro-5-oxo-LTB4 + H+ + NADPH  (peroxisome)

5012. (reversible) (No21)
   6.94444e-05 prot_Q9HCS2 + pmet_HMR_1156_REV → 6,7-dihydro-5-oxo-LTB4 + H+ + NADPH  (peroxisome)

5013. (reversible) (No22)
   6.94444e-05 prot_Q8N118 + pmet_HMR_1156_REV → 6,7-dihydro-5-oxo-LTB4 + H+ + NADPH  (peroxisome)

5014. (reversible) (No23)
   6.94444e-05 prot_P98187 + pmet_HMR_1156_REV → 6,7-dihydro-5-oxo-LTB4 + H+ + NADPH  (peroxisome)

5015. (reversible) (No24)
   2.89352e-06 prot_P20813 + pmet_HMR_1156_REV → 6,7-dihydro-5-oxo-LTB4 + H+ + NADPH  (peroxisome)

5016. (reversible) (No25)
   6.94444e-05 prot_P24903 + pmet_HMR_1156_REV → 6,7-dihydro-5-oxo-LTB4 + H+ + NADPH  (peroxisome)

5017. (reversible) (No26)
   6.94444e-05 prot_Q16696 + pmet_HMR_1156_REV → 6,7-dihydro-5-oxo-LTB4 + H+ + NADPH  (peroxisome)

5018. (reversible) (No27)
   6.94444e-05 prot_P20853 + pmet_HMR_1156_REV → 6,7-dihydro-5-oxo-LTB4 + H+ + NADPH  (peroxisome)

5019. (reversible) (No28)
   2.89352e-06 prot_P11509 + pmet_HMR_1156_REV → 6,7-dihydro-5-oxo-LTB4 + H+ + NADPH  (peroxisome)

5020. (No2)
   6.94444e-05 prot_P10635 + pmet_HMR_1156 → 6,7-dihydro-LTB4 + NADP+  (peroxisome)

5021. (No3)
   6.94444e-05 prot_P20815 + pmet_HMR_1156 → 6,7-dihydro-LTB4 + NADP+  (peroxisome)

5022. (No4)
   6.94444e-05 prot_P33260 + pmet_HMR_1156 → 6,7-dihydro-LTB4 + NADP+  (peroxisome)

5023. (No5)
   2.89352e-06 prot_P05181 + pmet_HMR_1156 → 6,7-dihydro-LTB4 + NADP+  (peroxisome)

5024. (No6)
   6.94444e-05 prot_P51589 + pmet_HMR_1156 → 6,7-dihydro-LTB4 + NADP+  (peroxisome)

5025. (No7)
   3.53564e-06 prot_P11511 + pmet_HMR_1156 → 6,7-dihydro-LTB4 + NADP+  (peroxisome)

5026. (No8)
   6.94444e-05 prot_Q16678 + pmet_HMR_1156 → 6,7-dihydro-LTB4 + NADP+  (peroxisome)

5027. (No9)
   4.77563e-08 prot_P11712 + pmet_HMR_1156 → 6,7-dihydro-LTB4 + NADP+  (peroxisome)

5028. (No10)
   6.94444e-05 prot_P10632 + pmet_HMR_1156 → 6,7-dihydro-LTB4 + NADP+  (peroxisome)

5029. (No11)
   6.94444e-05 prot_P04798 + pmet_HMR_1156 → 6,7-dihydro-LTB4 + NADP+  (peroxisome)

5030. (No12)
   6.94444e-05 prot_P05177 + pmet_HMR_1156 → 6,7-dihydro-LTB4 + NADP+  (peroxisome)

5031. (No13)
   6.94444e-05 prot_P13584 + pmet_HMR_1156 → 6,7-dihydro-LTB4 + NADP+  (peroxisome)

5032. (No14)
   6.94444e-05 prot_Q7Z449 + pmet_HMR_1156 → 6,7-dihydro-LTB4 + NADP+  (peroxisome)

5033. (No15)
   2.89352e-06 prot_P08684 + pmet_HMR_1156 → 6,7-dihydro-LTB4 + NADP+  (peroxisome)

5034. (No16)
   6.94444e-05 prot_P24462 + pmet_HMR_1156 → 6,7-dihydro-LTB4 + NADP+  (peroxisome)

5035. (No17)
   2.89352e-06 prot_P33261 + pmet_HMR_1156 → 6,7-dihydro-LTB4 + NADP+  (peroxisome)

5036. (No18)
   6.94444e-05 prot_Q96SQ9 + pmet_HMR_1156 → 6,7-dihydro-LTB4 + NADP+  (peroxisome)

5037. (No19)
   2.89352e-06 prot_Q9HBI6 + pmet_HMR_1156 → 6,7-dihydro-LTB4 + NADP+  (peroxisome)

5038. (No20)
   6.94444e-05 prot_Q86W10 + pmet_HMR_1156 → 6,7-dihydro-LTB4 + NADP+  (peroxisome)

5039. (No21)
   6.94444e-05 prot_Q9HCS2 + pmet_HMR_1156 → 6,7-dihydro-LTB4 + NADP+  (peroxisome)

5040. (No22)
   6.94444e-05 prot_Q8N118 + pmet_HMR_1156 → 6,7-dihydro-LTB4 + NADP+  (peroxisome)

5041. (No23)
   6.94444e-05 prot_P98187 + pmet_HMR_1156 → 6,7-dihydro-LTB4 + NADP+  (peroxisome)

5042. (No24)
   2.89352e-06 prot_P20813 + pmet_HMR_1156 → 6,7-dihydro-LTB4 + NADP+  (peroxisome)

5043. (No25)
   6.94444e-05 prot_P24903 + pmet_HMR_1156 → 6,7-dihydro-LTB4 + NADP+  (peroxisome)

5044. (No26)
   6.94444e-05 prot_Q16696 + pmet_HMR_1156 → 6,7-dihydro-LTB4 + NADP+  (peroxisome)

5045. (No27)
   6.94444e-05 prot_P20853 + pmet_HMR_1156 → 6,7-dihydro-LTB4 + NADP+  (peroxisome)

5046. (No28)
   2.89352e-06 prot_P11509 + pmet_HMR_1156 → 6,7-dihydro-LTB4 + NADP+  (peroxisome)

5047. (No2)
   6.94444e-05 prot_P10635 + pmet_HMR_1152 → 6,7-dihydro-5-oxo-LTB4 + NADP+  (peroxisome)

5048. (No3)
   6.94444e-05 prot_P20815 + pmet_HMR_1152 → 6,7-dihydro-5-oxo-LTB4 + NADP+  (peroxisome)

5049. (No4)
   6.94444e-05 prot_P33260 + pmet_HMR_1152 → 6,7-dihydro-5-oxo-LTB4 + NADP+  (peroxisome)

5050. (No5)
   2.89352e-06 prot_P05181 + pmet_HMR_1152 → 6,7-dihydro-5-oxo-LTB4 + NADP+  (peroxisome)

5051. (No6)
   6.94444e-05 prot_P51589 + pmet_HMR_1152 → 6,7-dihydro-5-oxo-LTB4 + NADP+  (peroxisome)

5052. (No7)
   3.53564e-06 prot_P11511 + pmet_HMR_1152 → 6,7-dihydro-5-oxo-LTB4 + NADP+  (peroxisome)

5053. (No8)
   6.94444e-05 prot_Q16678 + pmet_HMR_1152 → 6,7-dihydro-5-oxo-LTB4 + NADP+  (peroxisome)

5054. (No9)
   4.77563e-08 prot_P11712 + pmet_HMR_1152 → 6,7-dihydro-5-oxo-LTB4 + NADP+  (peroxisome)

5055. (No10)
   6.94444e-05 prot_P10632 + pmet_HMR_1152 → 6,7-dihydro-5-oxo-LTB4 + NADP+  (peroxisome)

5056. (No11)
   6.94444e-05 prot_P04798 + pmet_HMR_1152 → 6,7-dihydro-5-oxo-LTB4 + NADP+  (peroxisome)

5057. (No12)
   6.94444e-05 prot_P05177 + pmet_HMR_1152 → 6,7-dihydro-5-oxo-LTB4 + NADP+  (peroxisome)

5058. (No13)
   6.94444e-05 prot_P13584 + pmet_HMR_1152 → 6,7-dihydro-5-oxo-LTB4 + NADP+  (peroxisome)

5059. (No14)
   6.94444e-05 prot_Q7Z449 + pmet_HMR_1152 → 6,7-dihydro-5-oxo-LTB4 + NADP+  (peroxisome)

5060. (No15)
   2.89352e-06 prot_P08684 + pmet_HMR_1152 → 6,7-dihydro-5-oxo-LTB4 + NADP+  (peroxisome)

5061. (No16)
   6.94444e-05 prot_P24462 + pmet_HMR_1152 → 6,7-dihydro-5-oxo-LTB4 + NADP+  (peroxisome)

5062. (No17)
   6.94444e-05 prot_Q96SQ9 + pmet_HMR_1152 → 6,7-dihydro-5-oxo-LTB4 + NADP+  (peroxisome)

5063. (No18)
   2.89352e-06 prot_Q9HBI6 + pmet_HMR_1152 → 6,7-dihydro-5-oxo-LTB4 + NADP+  (peroxisome)

5064. (No19)
   6.94444e-05 prot_Q86W10 + pmet_HMR_1152 → 6,7-dihydro-5-oxo-LTB4 + NADP+  (peroxisome)

5065. (No20)
   6.94444e-05 prot_Q9HCS2 + pmet_HMR_1152 → 6,7-dihydro-5-oxo-LTB4 + NADP+  (peroxisome)

5066. (No21)
   6.94444e-05 prot_Q8N118 + pmet_HMR_1152 → 6,7-dihydro-5-oxo-LTB4 + NADP+  (peroxisome)

5067. (No22)
   6.94444e-05 prot_P98187 + pmet_HMR_1152 → 6,7-dihydro-5-oxo-LTB4 + NADP+  (peroxisome)

5068. (No23)
   2.89352e-06 prot_P20813 + pmet_HMR_1152 → 6,7-dihydro-5-oxo-LTB4 + NADP+  (peroxisome)

5069. (No24)
   6.94444e-05 prot_P24903 + pmet_HMR_1152 → 6,7-dihydro-5-oxo-LTB4 + NADP+  (peroxisome)

5070. (No25)
   6.94444e-05 prot_Q16696 + pmet_HMR_1152 → 6,7-dihydro-5-oxo-LTB4 + NADP+  (peroxisome)

5071. (No26)
   6.94444e-05 prot_P20853 + pmet_HMR_1152 → 6,7-dihydro-5-oxo-LTB4 + NADP+  (peroxisome)

5072. (No27)
   2.89352e-06 prot_P11509 + pmet_HMR_1152 → 6,7-dihydro-5-oxo-LTB4 + NADP+  (peroxisome)

5073. (reversible) (No2)
   0.0059274 prot_P16152 + pmet_HMR_1148_REV → 5-oxo-6-trans-LTB4 + H+ + NADPH  (peroxisome)

5074. (reversible) (No3)
   1.12918e-06 prot_O75828 + pmet_HMR_1148_REV → 5-oxo-6-trans-LTB4 + H+ + NADPH  (peroxisome)

5075. (No2)
   0.0059274 prot_P16152 + pmet_HMR_1148 → 6-trans-LTB4 + NADP+  (peroxisome)

5076. (No3)
   1.12918e-06 prot_O75828 + pmet_HMR_1148 → 6-trans-LTB4 + NADP+  (peroxisome)

5077. (arm)
   5-oxo-(6E)-12-epi-LTB4 + H+ + NADPH → pmet_HMR_1192  (peroxisome)

5078. (No1)
   1.12918e-06 prot_Q9BTZ2 + pmet_HMR_1192 → 6-trans-12-epi-LTB4 + NADP+  (peroxisome)

5079. (reversible) (arm)
   6-trans-12-epi-LTB4 + NADP+ → pmet_HMR_1192_REV  (peroxisome)

5080. (reversible) (No1)
   1.12918e-06 prot_Q9BTZ2 + pmet_HMR_1192_REV → 5-oxo-(6E)-12-epi-LTB4 + H+ + NADPH  (peroxisome)

5081. (arm)
   5-oxo-(6E)-12-epi-LTB4 + H+ + NADPH → pmet_HMR_1196  (peroxisome)

5082. (No1)
   6.94444e-05 prot_Q9HB55 + pmet_HMR_1196 → 6,7-dihydro-5-oxo-12-epi-LTB4 + NADP+  (peroxisome)

5083. (reversible) (arm)
   6,7-dihydro-5-oxo-12-epi-LTB4 + NADP+ → pmet_HMR_1196_REV  (peroxisome)

5084. (reversible) (No1)
   6.94444e-05 prot_Q9HB55 + pmet_HMR_1196_REV → 5-oxo-(6E)-12-epi-LTB4 + H+ + NADPH  (peroxisome)

5085. (reversible) (No2)
   6.94444e-05 prot_P10635 + pmet_HMR_1196_REV → 5-oxo-(6E)-12-epi-LTB4 + H+ + NADPH  (peroxisome)

5086. (reversible) (No3)
   6.94444e-05 prot_P20815 + pmet_HMR_1196_REV → 5-oxo-(6E)-12-epi-LTB4 + H+ + NADPH  (peroxisome)

5087. (reversible) (No4)
   6.94444e-05 prot_P33260 + pmet_HMR_1196_REV → 5-oxo-(6E)-12-epi-LTB4 + H+ + NADPH  (peroxisome)

5088. (reversible) (No5)
   2.89352e-06 prot_P05181 + pmet_HMR_1196_REV → 5-oxo-(6E)-12-epi-LTB4 + H+ + NADPH  (peroxisome)

5089. (reversible) (No6)
   6.94444e-05 prot_P51589 + pmet_HMR_1196_REV → 5-oxo-(6E)-12-epi-LTB4 + H+ + NADPH  (peroxisome)

5090. (reversible) (No7)
   3.53564e-06 prot_P11511 + pmet_HMR_1196_REV → 5-oxo-(6E)-12-epi-LTB4 + H+ + NADPH  (peroxisome)

5091. (reversible) (No8)
   6.94444e-05 prot_Q16678 + pmet_HMR_1196_REV → 5-oxo-(6E)-12-epi-LTB4 + H+ + NADPH  (peroxisome)

5092. (reversible) (No9)
   4.77563e-08 prot_P11712 + pmet_HMR_1196_REV → 5-oxo-(6E)-12-epi-LTB4 + H+ + NADPH  (peroxisome)

5093. (reversible) (No10)
   6.94444e-05 prot_P10632 + pmet_HMR_1196_REV → 5-oxo-(6E)-12-epi-LTB4 + H+ + NADPH  (peroxisome)

5094. (reversible) (No11)
   6.94444e-05 prot_P04798 + pmet_HMR_1196_REV → 5-oxo-(6E)-12-epi-LTB4 + H+ + NADPH  (peroxisome)

5095. (reversible) (No12)
   6.94444e-05 prot_P05177 + pmet_HMR_1196_REV → 5-oxo-(6E)-12-epi-LTB4 + H+ + NADPH  (peroxisome)

5096. (reversible) (No13)
   6.94444e-05 prot_P13584 + pmet_HMR_1196_REV → 5-oxo-(6E)-12-epi-LTB4 + H+ + NADPH  (peroxisome)

5097. (reversible) (No14)
   6.94444e-05 prot_Q7Z449 + pmet_HMR_1196_REV → 5-oxo-(6E)-12-epi-LTB4 + H+ + NADPH  (peroxisome)

5098. (reversible) (No15)
   2.89352e-06 prot_P08684 + pmet_HMR_1196_REV → 5-oxo-(6E)-12-epi-LTB4 + H+ + NADPH  (peroxisome)

5099. (reversible) (No16)
   6.94444e-05 prot_P24462 + pmet_HMR_1196_REV → 5-oxo-(6E)-12-epi-LTB4 + H+ + NADPH  (peroxisome)

5100. (reversible) (No17)
   2.89352e-06 prot_P33261 + pmet_HMR_1196_REV → 5-oxo-(6E)-12-epi-LTB4 + H+ + NADPH  (peroxisome)

5101. (reversible) (No18)
   6.94444e-05 prot_Q96SQ9 + pmet_HMR_1196_REV → 5-oxo-(6E)-12-epi-LTB4 + H+ + NADPH  (peroxisome)

5102. (reversible) (No19)
   2.89352e-06 prot_Q9HBI6 + pmet_HMR_1196_REV → 5-oxo-(6E)-12-epi-LTB4 + H+ + NADPH  (peroxisome)

5103. (reversible) (No20)
   6.94444e-05 prot_Q86W10 + pmet_HMR_1196_REV → 5-oxo-(6E)-12-epi-LTB4 + H+ + NADPH  (peroxisome)

5104. (reversible) (No21)
   6.94444e-05 prot_Q9HCS2 + pmet_HMR_1196_REV → 5-oxo-(6E)-12-epi-LTB4 + H+ + NADPH  (peroxisome)

5105. (reversible) (No22)
   6.94444e-05 prot_Q8N118 + pmet_HMR_1196_REV → 5-oxo-(6E)-12-epi-LTB4 + H+ + NADPH  (peroxisome)

5106. (reversible) (No23)
   6.94444e-05 prot_P98187 + pmet_HMR_1196_REV → 5-oxo-(6E)-12-epi-LTB4 + H+ + NADPH  (peroxisome)

5107. (reversible) (No24)
   2.89352e-06 prot_P20813 + pmet_HMR_1196_REV → 5-oxo-(6E)-12-epi-LTB4 + H+ + NADPH  (peroxisome)

5108. (reversible) (No25)
   6.94444e-05 prot_P24903 + pmet_HMR_1196_REV → 5-oxo-(6E)-12-epi-LTB4 + H+ + NADPH  (peroxisome)

5109. (reversible) (No26)
   6.94444e-05 prot_Q16696 + pmet_HMR_1196_REV → 5-oxo-(6E)-12-epi-LTB4 + H+ + NADPH  (peroxisome)

5110. (reversible) (No27)
   6.94444e-05 prot_P20853 + pmet_HMR_1196_REV → 5-oxo-(6E)-12-epi-LTB4 + H+ + NADPH  (peroxisome)

5111. (reversible) (No28)
   2.89352e-06 prot_P11509 + pmet_HMR_1196_REV → 5-oxo-(6E)-12-epi-LTB4 + H+ + NADPH  (peroxisome)

5112. (reversible) (arm)
   6,7-dihydro-5-oxo-12-epi-LTB4 + ATP + CoA → pmet_HMR_1203_REV  (peroxisome)

5113. (reversible) (No1)
   4.59137e-06 prot_O60488 + pmet_HMR_1203_REV → 5-oxo-12(S)-hydroxy-eicosa-(8E,10E,14Z)-trienoyl-CoA + AMP + PPi  (peroxisome)

5114. (arm)
   5-oxo-12(S)-hydroxy-eicosa-(8E,10E,14Z)-trienoyl-CoA + AMP + PPi → pmet_HMR_1203  (peroxisome)

5115. (No1)
   4.59137e-06 prot_O60488 + pmet_HMR_1203 → 6,7-dihydro-5-oxo-12-epi-LTB4 + ATP + CoA  (peroxisome)

5116. (No2)
   4.59137e-06 prot_Q96GR2 + pmet_HMR_1203 → 6,7-dihydro-5-oxo-12-epi-LTB4 + ATP + CoA  (peroxisome)

5117. (No3)
   4.59137e-06 prot_O95573 + pmet_HMR_1203 → 6,7-dihydro-5-oxo-12-epi-LTB4 + ATP + CoA  (peroxisome)

5118. (No4)
   4.59137e-06 prot_Q5FVE4 + pmet_HMR_1203 → 6,7-dihydro-5-oxo-12-epi-LTB4 + ATP + CoA  (peroxisome)

5119. (No5)
   4.59137e-06 prot_O14975 + pmet_HMR_1203 → 6,7-dihydro-5-oxo-12-epi-LTB4 + ATP + CoA  (peroxisome)

5120. (No6)
   4.59137e-06 prot_P33121 + pmet_HMR_1203 → 6,7-dihydro-5-oxo-12-epi-LTB4 + ATP + CoA  (peroxisome)

5121. (No7)
   4.59137e-06 prot_Q9UKU0 + pmet_HMR_1203 → 6,7-dihydro-5-oxo-12-epi-LTB4 + ATP + CoA  (peroxisome)

5122. (No8)
   4.59137e-06 prot_Q9ULC5 + pmet_HMR_1203 → 6,7-dihydro-5-oxo-12-epi-LTB4 + ATP + CoA  (peroxisome)

5123. (arm)
   5-oxo-12(S)-hydroxy-eicosa-(8E,10E,14Z)-trienoyl-CoA + O2 → pmet_HMR_1205  (peroxisome)

5124. (No1)
   12.5957 prot_O15254 + pmet_HMR_1205 → 5-oxo-12(S)-hydroxy-eicosa-(2E,8E,10E,14Z)-tetraenoyl-CoA + H2O2  (peroxisome)

5125. (No1)
   5-oxo-12(S)-hydroxy-eicosa-(2E,8E,10E,14Z)-tetraenoyl-CoA + H2O + 1.52877e-07 prot_Q08426 → 3(S),12(S)-dihydroxy-5-oxo-eicosa-(8E,10E,14Z)-trienoyl-CoA  (peroxisome)

5126. (arm)
   3(S),12(S)-dihydroxy-5-oxo-eicosa-(8E,10E,14Z)-trienoyl-CoA + NAD+ → pmet_HMR_1209  (peroxisome)

5127. (No1)
   1.52877e-07 prot_Q08426 + pmet_HMR_1209 → 3,5-dioxo-12(S)-hydroxy-eicosa-(8E,10E,14Z)-trienoyl-CoA + H+ + NADH  (peroxisome)

5128. (arm)
   3,5-dioxo-12(S)-hydroxy-eicosa-(8E,10E,14Z)-trienoyl-CoA + CoA → pmet_HMR_1211  (peroxisome)

5129. (No1)
   1.87688e-05 prot_P09110 + pmet_HMR_1211 → 3-oxo-10(S)-hydroxy-octadeca-(6E,8E,12Z)-trienoyl-CoA + acetyl-CoA  (peroxisome)

5130. (arm)
   3-oxo-10(S)-hydroxy-octadeca-(6E,8E,12Z)-trienoyl-CoA + H2O → pmet_HMR_1213  (peroxisome)

5131. (No1)
   1.41004e-05 prot_O00154 + pmet_HMR_1213 → 3-oxo-10(S)-hydroxy-octadeca-(6E,8E,12Z)-trienoate + CoA  (peroxisome)

5132. (No2)
   1.41004e-05 prot_P49753 + pmet_HMR_1213 → 3-oxo-10(S)-hydroxy-octadeca-(6E,8E,12Z)-trienoate + CoA  (peroxisome)

5133. (No3)
   1.41004e-05 prot_Q14032 + pmet_HMR_1213 → 3-oxo-10(S)-hydroxy-octadeca-(6E,8E,12Z)-trienoate + CoA  (peroxisome)

5134. (No4)
   1.41004e-05 prot_Q8N9L9 + pmet_HMR_1213 → 3-oxo-10(S)-hydroxy-octadeca-(6E,8E,12Z)-trienoate + CoA  (peroxisome)

5135. (No5)
   1.41004e-05 prot_Q86TX2 + pmet_HMR_1213 → 3-oxo-10(S)-hydroxy-octadeca-(6E,8E,12Z)-trienoate + CoA  (peroxisome)

5136. (No6)
   1.59642e-07 prot_Q3I5F7 + pmet_HMR_1213 → 3-oxo-10(S)-hydroxy-octadeca-(6E,8E,12Z)-trienoate + CoA  (peroxisome)

5137. (No2)
   1.87688e-05 prot_Q9ULV0 + pmet_HMR_1211 → 3-oxo-10(S)-hydroxy-octadeca-(6E,8E,12Z)-trienoyl-CoA + acetyl-CoA  (peroxisome)

5138. (No2)
   1.41723e-06 prot_P51659 + pmet_HMR_1209 → 3,5-dioxo-12(S)-hydroxy-eicosa-(8E,10E,14Z)-trienoyl-CoA + H+ + NADH  (peroxisome)

5139. (No2)
   12.5957 prot_Q15067 + pmet_HMR_1205 → 5-oxo-12(S)-hydroxy-eicosa-(2E,8E,10E,14Z)-tetraenoyl-CoA + H2O2  (peroxisome)

5140. (reversible) (No2)
   4.59137e-06 prot_Q96GR2 + pmet_HMR_1203_REV → 5-oxo-12(S)-hydroxy-eicosa-(8E,10E,14Z)-trienoyl-CoA + AMP + PPi  (peroxisome)

5141. (reversible) (No3)
   4.59137e-06 prot_O95573 + pmet_HMR_1203_REV → 5-oxo-12(S)-hydroxy-eicosa-(8E,10E,14Z)-trienoyl-CoA + AMP + PPi  (peroxisome)

5142. (reversible) (No4)
   4.59137e-06 prot_Q5FVE4 + pmet_HMR_1203_REV → 5-oxo-12(S)-hydroxy-eicosa-(8E,10E,14Z)-trienoyl-CoA + AMP + PPi  (peroxisome)

5143. (reversible) (No5)
   4.59137e-06 prot_O14975 + pmet_HMR_1203_REV → 5-oxo-12(S)-hydroxy-eicosa-(8E,10E,14Z)-trienoyl-CoA + AMP + PPi  (peroxisome)

5144. (reversible) (No6)
   4.59137e-06 prot_P33121 + pmet_HMR_1203_REV → 5-oxo-12(S)-hydroxy-eicosa-(8E,10E,14Z)-trienoyl-CoA + AMP + PPi  (peroxisome)

5145. (reversible) (No7)
   4.59137e-06 prot_Q9UKU0 + pmet_HMR_1203_REV → 5-oxo-12(S)-hydroxy-eicosa-(8E,10E,14Z)-trienoyl-CoA + AMP + PPi  (peroxisome)

5146. (reversible) (No8)
   4.59137e-06 prot_Q9ULC5 + pmet_HMR_1203_REV → 5-oxo-12(S)-hydroxy-eicosa-(8E,10E,14Z)-trienoyl-CoA + AMP + PPi  (peroxisome)

5147. (No2)
   6.94444e-05 prot_P10635 + pmet_HMR_1196 → 6,7-dihydro-5-oxo-12-epi-LTB4 + NADP+  (peroxisome)

5148. (No3)
   6.94444e-05 prot_P20815 + pmet_HMR_1196 → 6,7-dihydro-5-oxo-12-epi-LTB4 + NADP+  (peroxisome)

5149. (No4)
   6.94444e-05 prot_P33260 + pmet_HMR_1196 → 6,7-dihydro-5-oxo-12-epi-LTB4 + NADP+  (peroxisome)

5150. (No5)
   2.89352e-06 prot_P05181 + pmet_HMR_1196 → 6,7-dihydro-5-oxo-12-epi-LTB4 + NADP+  (peroxisome)

5151. (No6)
   6.94444e-05 prot_P51589 + pmet_HMR_1196 → 6,7-dihydro-5-oxo-12-epi-LTB4 + NADP+  (peroxisome)

5152. (No7)
   3.53564e-06 prot_P11511 + pmet_HMR_1196 → 6,7-dihydro-5-oxo-12-epi-LTB4 + NADP+  (peroxisome)

5153. (No8)
   6.94444e-05 prot_Q16678 + pmet_HMR_1196 → 6,7-dihydro-5-oxo-12-epi-LTB4 + NADP+  (peroxisome)

5154. (No9)
   4.77563e-08 prot_P11712 + pmet_HMR_1196 → 6,7-dihydro-5-oxo-12-epi-LTB4 + NADP+  (peroxisome)

5155. (No10)
   6.94444e-05 prot_P10632 + pmet_HMR_1196 → 6,7-dihydro-5-oxo-12-epi-LTB4 + NADP+  (peroxisome)

5156. (No11)
   6.94444e-05 prot_P04798 + pmet_HMR_1196 → 6,7-dihydro-5-oxo-12-epi-LTB4 + NADP+  (peroxisome)

5157. (No12)
   6.94444e-05 prot_P05177 + pmet_HMR_1196 → 6,7-dihydro-5-oxo-12-epi-LTB4 + NADP+  (peroxisome)

5158. (No13)
   6.94444e-05 prot_P13584 + pmet_HMR_1196 → 6,7-dihydro-5-oxo-12-epi-LTB4 + NADP+  (peroxisome)

5159. (No14)
   6.94444e-05 prot_Q7Z449 + pmet_HMR_1196 → 6,7-dihydro-5-oxo-12-epi-LTB4 + NADP+  (peroxisome)

5160. (No15)
   2.89352e-06 prot_P08684 + pmet_HMR_1196 → 6,7-dihydro-5-oxo-12-epi-LTB4 + NADP+  (peroxisome)

5161. (No16)
   6.94444e-05 prot_P24462 + pmet_HMR_1196 → 6,7-dihydro-5-oxo-12-epi-LTB4 + NADP+  (peroxisome)

5162. (No17)
   2.89352e-06 prot_P33261 + pmet_HMR_1196 → 6,7-dihydro-5-oxo-12-epi-LTB4 + NADP+  (peroxisome)

5163. (No18)
   6.94444e-05 prot_Q96SQ9 + pmet_HMR_1196 → 6,7-dihydro-5-oxo-12-epi-LTB4 + NADP+  (peroxisome)

5164. (No19)
   2.89352e-06 prot_Q9HBI6 + pmet_HMR_1196 → 6,7-dihydro-5-oxo-12-epi-LTB4 + NADP+  (peroxisome)

5165. (No20)
   6.94444e-05 prot_Q86W10 + pmet_HMR_1196 → 6,7-dihydro-5-oxo-12-epi-LTB4 + NADP+  (peroxisome)

5166. (No21)
   6.94444e-05 prot_Q9HCS2 + pmet_HMR_1196 → 6,7-dihydro-5-oxo-12-epi-LTB4 + NADP+  (peroxisome)

5167. (No22)
   6.94444e-05 prot_Q8N118 + pmet_HMR_1196 → 6,7-dihydro-5-oxo-12-epi-LTB4 + NADP+  (peroxisome)

5168. (No23)
   6.94444e-05 prot_P98187 + pmet_HMR_1196 → 6,7-dihydro-5-oxo-12-epi-LTB4 + NADP+  (peroxisome)

5169. (No24)
   2.89352e-06 prot_P20813 + pmet_HMR_1196 → 6,7-dihydro-5-oxo-12-epi-LTB4 + NADP+  (peroxisome)

5170. (No25)
   6.94444e-05 prot_P24903 + pmet_HMR_1196 → 6,7-dihydro-5-oxo-12-epi-LTB4 + NADP+  (peroxisome)

5171. (No26)
   6.94444e-05 prot_Q16696 + pmet_HMR_1196 → 6,7-dihydro-5-oxo-12-epi-LTB4 + NADP+  (peroxisome)

5172. (No27)
   6.94444e-05 prot_P20853 + pmet_HMR_1196 → 6,7-dihydro-5-oxo-12-epi-LTB4 + NADP+  (peroxisome)

5173. (No28)
   2.89352e-06 prot_P11509 + pmet_HMR_1196 → 6,7-dihydro-5-oxo-12-epi-LTB4 + NADP+  (peroxisome)

5174. (reversible) (No2)
   0.0059274 prot_P16152 + pmet_HMR_1192_REV → 5-oxo-(6E)-12-epi-LTB4 + H+ + NADPH  (peroxisome)

5175. (reversible) (No3)
   1.12918e-06 prot_O75828 + pmet_HMR_1192_REV → 5-oxo-(6E)-12-epi-LTB4 + H+ + NADPH  (peroxisome)

5176. (No2)
   0.0059274 prot_P16152 + pmet_HMR_1192 → 6-trans-12-epi-LTB4 + NADP+  (peroxisome)

5177. (No3)
   1.12918e-06 prot_O75828 + pmet_HMR_1192 → 6-trans-12-epi-LTB4 + NADP+  (peroxisome)

5178. (No1)
   AMP + phytanoyl-CoA + PPi + 4.59137e-06 prot_O14975 → ATP + CoA + phytanic acid  (peroxisome)

5179. (reversible) (No1)
   ATP + CoA + phytanic acid + 4.59137e-06 prot_O14975 → AMP + phytanoyl-CoA + PPi  (peroxisome)